One subsystem of GCA_023347275.1 (dienerlab/2026_strain_course), a genome-scale metabolic model of an organism or community that the file does not name: 10 reactions and 1 gene.

reaction | equation | compartment | EC | gene rule | PMID
L-Glutamate:NAD+ oxidoreductase (deaminating) | H2O + L-Glutamate + NAD <=> H+ + 2-Oxoglutarate + NH3 + NADH | cytosol | 1.4.1.3 | CP094468_1_1084 | -
(S)-malate:NAD+ oxidoreductase | NAD + L-Malate <=> H+ + NADH + Oxaloacetate | cytosol | 1.1.1.37 | - | -
3-(3,5-Diiodo-4-hydroxyphenyl)lactate:NAD+ oxidoreductase | NAD + 3-(3,5-Diiodo-4-hydroxyphenyl)lactate <=> H+ + NADH + 3,5-Diiodo-4-hydroxyphenylpyruvate | cytosol | 1.1.1.37 | - | -
fumarate reductase | Fumarate + Menaquinol 8 => Succinate + Menaquinone 8 | cytosol | 1.3.5.1 | - | -
fumarate reductase complex (i.e. FRD, involved in anaerobic respiration, repressed in aerobic respiration) | Succinate + Ubiquinone-8 => Fumarate + Ubiquinol-8 | cytosol | 1.3.5.1 | - | -
fumarate reductase | Fumarate + 2-Demethylmenaquinol 8 => Succinate + 2-Demethylmenaquinone 8 | cytosol | 1.3.5.1 | - | -
Succinic dehydrogenase | Succinate + Ubiquinone-6 => Fumarate + Ubiquinol-6 | cytosol | 1.3.5.1 | - | -
fumarate reductase | Fumarate + Menaquinol6 => Succinate + Menaquinone6 | cytosol | 1.3.5.1 | - | -
succinate dehydrogenase (menaquinol 7:0 proton) | Fumarate [cytosol] + mql7 [extracellular space] <=> Succinate [cytosol] + Menaquinone 7 [extracellular space] | several | 1.3.5.1 | - | -
succinate dehydrogenase (methylmenaquinol 7: 0proton) | Fumarate [cytosol] + methymenaquinol 7 [extracellular space] => Succinate [cytosol] + methylmenaquinone 7 [extracellular space] | several | 1.3.5.1 | - | -

Subsystem: methylaspartate cycle